Purine and Pyrimidine Biosynthesis in an organism or community that the file does not name
Subsystem of NL_bin_36_pep (JianfengLiu1/Biohydrogen_GEMs_iMeta), a genome-scale metabolic model of an organism or community that the file does not name. It holds 24 reactions and 21 genes.
The model file names no subsystems; reactions are grouped by the subsystem or pathway that their identifiers have in BiGG, VMH, KEGG or MetaCyc, so a group may be only a fragment of its pathway.

reaction | equation | compartment | EC | gene rule | PMID
ADSS: Adenylosuccinate synthase | L-Aspartate + GTP + IMP -> N6-(1,2-Dicarboxyethyl)-AMP + GDP + 2 H+ + Phosphate | cytosol | 6.3.4.4 | NL_bin_36_GM000798 | -
ADSL1r: Adenylsuccinate lyase | N6-(1,2-Dicarboxyethyl)-AMP <-> AMP + Fumarate | cytosol | 4.3.2.2 | NL_bin_36_GM000799 | -
ADSL2r: Adenylosuccinate lyase | (S)-2-[5-Amino-1-(5-phospho-D-ribosyl)imidazole-4-carboxamido]succinate <-> 5-Amino-1-(5-Phospho-D-ribosyl)imidazole-4-carboxamide + Fumarate | cytosol | 4.3.2.2 | NL_bin_36_GM000799 | -
AICART: Phosphoribosylaminoimidazolecarboxamide formyltransferase | 10-Formyltetrahydrofolate + 5-Amino-1-(5-Phospho-D-ribosyl)imidazole-4-carboxamide <-> 5-Formamido-1-(5-phospho-D-ribosyl)imidazole-4-carboxamide + 5,6,7,8-Tetrahydrofolate | cytosol | 2.1.2.3 | NL_bin_36_GM000415 | -
IMPC: IMP cyclohydrolase | H2O + IMP <-> 5-Formamido-1-(5-phospho-D-ribosyl)imidazole-4-carboxamide | cytosol | 2.1.2.3, 3.5.4.10 | NL_bin_36_GM000415 | -
GARFT: Phosphoribosylglycinamide formyltransferase | 10-Formyltetrahydrofolate + N1-(5-Phospho-D-ribosyl)glycinamide <-> N2-Formyl-N1-(5-phospho-D-ribosyl)glycinamide + H+ + 5,6,7,8-Tetrahydrofolate | cytosol | 2.1.2.2 | NL_bin_36_GM000418 | -
AIRC3: Phosphoribosylaminoimidazole carboxylase (mutase rxn) | 5-amino-1-(5-phospho-D-ribosyl)imidazole-4-carboxylate <-> 5-phosphoribosyl-5-carboxyaminoimidazole | cytosol | 5.4.99.18 | NL_bin_36_GM000032 or NL_bin_36_GM000485 | -
ASPCT: Aspartate carbamoyltransferase | L-Aspartate + Carbamoyl phosphate -> N-Carbamoyl-L-aspartate + H+ + Phosphate | cytosol | 2.1.3.2 | NL_bin_36_GM000225 or (NL_bin_36_GM000926 and NL_bin_36_GM000927) | -
DHORTS: Dihydroorotase | (S)-Dihydroorotate + H2O <-> N-Carbamoyl-L-aspartate + H+ | cytosol | 3.5.2.3 | NL_bin_36_GM000921 | -
CTPS2: CTP synthase (glutamine) | ATP + L-Glutamine + H2O + UTP -> ADP + CTP + L-Glutamate + 2 H+ + Phosphate | cytosol | 6.3.4.2 | NL_bin_36_GM000162 | -
DHORD5: Dihydroorotic acid (menaquinone-8) | (S)-Dihydroorotate + Menaquinone 8 -> Menaquinol 8 + Orotate | cytosol | - | NL_bin_36_GM000922 | -
ORPT: Orotate phosphoribosyltransferase | Orotidine 5'-phosphate + Diphosphate <-> Orotate + 5-Phospho-alpha-D-ribose 1-diphosphate | cytosol | 2.4.2.10 | NL_bin_36_GM000925 | -
GLUPRT: Glutamine phosphoribosyldiphosphate amidotransferase | L-Glutamine + H2O + 5-Phospho-alpha-D-ribose 1-diphosphate -> L-Glutamate + Diphosphate + 5-Phospho-beta-D-ribosylamine | cytosol | 2.4.2.14 | NL_bin_36_GM000417 | -
PRAGSr: Phosphoribosylglycinamide synthase | ATP + Glycine + 5-Phospho-beta-D-ribosylamine <-> ADP + N1-(5-Phospho-D-ribosyl)glycinamide + H+ + Phosphate | cytosol | 6.3.4.13 | NL_bin_36_GM000414 | -
GART: GAR transformylase-T | ATP + Formate + N1-(5-Phospho-D-ribosyl)glycinamide -> ADP + N2-Formyl-N1-(5-phospho-D-ribosyl)glycinamide + H+ + Phosphate | cytosol | 2.1.2.- | NL_bin_36_GM000418 | -
DHORDi: Dihydoorotic acid dehydrogenase  irreversible | (S)-Dihydroorotate + O2 -> Hydrogen peroxide + Orotate | cytosol | 1.3.99.11 | NL_bin_36_GM000923 or (NL_bin_36_GM000922 and NL_bin_36_GM000923) | -
IMPD: IMP dehydrogenase | H2O + IMP + NAD+ -> H+ + NADH + Xanthosine 5'-phosphate | cytosol | 1.1.1.205 | NL_bin_36_GM000267 | -
GMPS: GMP synthase | ATP + Ammonium + Xanthosine 5'-phosphate -> AMP + GMP + 2 H+ + Diphosphate | cytosol | 6.3.5.2 | NL_bin_36_GM000266 | -
GK2: Guanylate kinase  GMPdATP | DATP + GMP <-> DADP + GDP | cytosol | 2.7.4.8 | NL_bin_36_GM000559 | -
GMPS2: GMP synthase | ATP + L-Glutamine + H2O + Xanthosine 5'-phosphate -> AMP + L-Glutamate + GMP + 2 H+ + Diphosphate | cytosol | 6.3.5.2 | NL_bin_36_GM000266 | -
OMPDC: Orotidine-5'-phosphate decarboxylase | H+ + Orotidine 5'-phosphate -> CO2 + UMP | cytosol | 4.1.1.23 | NL_bin_36_GM000924 | -
PRAIS: Phosphoribosylaminoimidazole synthase | ATP + 2-(Formamido)-N1-(5-phospho-D-ribosyl)acetamidine -> ADP + 5-amino-1-(5-phospho-D-ribosyl)imidazole + H+ + Phosphate | cytosol | 6.3.3.1 | NL_bin_36_GM000419 | -
AIRC2: Phosphoribosylaminoimidazole carboxylase | 5-amino-1-(5-phospho-D-ribosyl)imidazole + ATP + Bicarbonate -> 5-phosphoribosyl-5-carboxyaminoimidazole + ADP + H+ + Phosphate | cytosol | 6.3.4.18 | NL_bin_36_GM000485 | -
PRASCSi: Phosphoribosylaminoimidazolesuccinocarboxamide synthase | 5-amino-1-(5-phospho-D-ribosyl)imidazole-4-carboxylate + L-Aspartate + ATP -> (S)-2-[5-Amino-1-(5-phospho-D-ribosyl)imidazole-4-carboxamido]succinate + ADP + H+ + Phosphate | cytosol | 6.3.2.6 | - | -